One subsystem of output_pathwaytools_CFT073 (PaulineGHG/aucomana), a genome-scale metabolic model of an organism or community that the file does not name: 5 reactions and 6 genes.

- a glycogen + phosphate → an α-limit dextrin + α-D-glucopyranose 1-phosphate in the cytosol. Maltodextrin phosphorylase, encoded by (c4194) or (c4215).
- α-D-glucopyranose 1-phosphate ⇌ D-glucopyranose 6-phosphate in the cytosol. Phosphoglucomutase, encoded by c0775.
- maltotetraose + D-glucopyranose ⇌ maltotriose + maltose in the cytosol. 4-alpha-glucanotransferase, encoded by c4193.
- maltotriose + H2O → maltose + D-glucopyranose in the cytosol. Maltodextrin glucosidase, encoded by c0513.
- D-glucopyranose + ATP → D-glucopyranose 6-phosphate + ADP + H+ in the cytosol. Glucokinase, encoded by c2927.

Genes: c4193, c2927, c4194, c4215, c0775, c0513

Subsystem: glycogen degradation I